AGORA 1.03 Paenibacillus graminis C4D1M: Vitamin B12 metabolism
Organism: Paenibacillus graminis C4D1M
33 reactions and 28 genes.

reaction | equation | compartment | EC | gene rule | PMID
Cobinamide adenyltransferase | ATP + Cobinamide + H+ ⇌ Adenosyl cobinamide + triphosphate(5-) | cytosol | 2.5.1.17 | g.1267.peg.3546 | -
Adenosyl cobinamide kinase | Adenosyl cobinamide + ATP → Adenosyl cobinamide phosphate + ADP + H+ | cytosol | 2.7.1.156 | g.1267.peg.1561 | -
Adenosyl cobinamide phosphate guanyltransferase | Adenosyl cobinamide phosphate + GTP + H+ → Adenosine-GDP-cobinamide + Diphosphate | cytosol | 2.7.7.62 | g.1267.peg.1561 | -
Adenosylcobalamin 5-phosphate synthase | Adenosine-GDP-cobinamide + N1-(alpha-D-ribosyl)-5,6-dimethylbenzimidazole → Adenosylcobalamin + GMP + H+ | cytosol | 2.7.8.26 | g.1267.peg.1670 | -
Adenosyl cobinamide kinase (GTP) | Adenosyl cobinamide + GTP → Adenosyl cobinamide phosphate + GDP + H+ | cytosol | - | g.1267.peg.1561 | -
Oxygen Independent coproporphyrinogen-III oxidase | 2 S-Adenosyl-L-methionine + Coproporphyrinogen III → 2 CO2 + 2 5-Deoxyadenosine + 2 L-methionine + Protoporphyrinogen IX | cytosol | 1.3.98.3, 1.3.99.22 | g.1267.peg.2210 | -
precorrin-6A reductase | H+ + NADPH + Precorrin 6A → NADP+ + Precorrin 6B | cytosol | 1.3.1.54 | g.1267.peg.3123 | -
precorrin-6Y C5,15-methyltransferase (decarboxylating) | 2 S-Adenosyl-L-methionine + Precorrin 6B → 2 S-Adenosyl-L-homocysteine + CO2 + 2 H+ + Precorrin 8 | cytosol | 2.1.1.132 | g.1267.peg.3340 or g.1267.peg.3340 | -
S adenosyl L methionine precorrin 1 C methyltransferase | S-Adenosyl-L-methionine + Precorrin 1 ⇌ S-Adenosyl-L-homocysteine + dihydrosirohydrochlorin | cytosol | - | g.1267.peg.3239 or g.1267.peg.1912 or g.1267.peg.1656 | -
S adenosyl L methionine uroporphyrinogen III C methyltransferase | S-Adenosyl-L-methionine + Uroporphyrinogen III ⇌ S-Adenosyl-L-homocysteine + H+ + Precorrin 1 | cytosol | - | g.1267.peg.1912 or g.1267.peg.3239 or g.1267.peg.1656 | -
precorrin-2 C20-methyltransferase | S-Adenosyl-L-methionine + dihydrosirohydrochlorin → S-Adenosyl-L-homocysteine + H+ + Precorrin 3 A | cytosol | 2.1.1.130 | g.1267.peg.3394 | -
Cobalamin biosynthesis protein CobG | H+ + 0.5 O2 + Precorrin 3 A ⇌ Precorrin 3B | cytosol | - | g.1267.peg.3597 | -
precorrin-3B C17-methyltransferase | S-Adenosyl-L-methionine + Precorrin 3B → S-Adenosyl-L-homocysteine + 3 H+ + Precorrin 4 | cytosol | 2.1.1.131 | g.1267.peg.3884 | -
precorrin-4 C11-methyltransferase | S-Adenosyl-L-methionine + Precorrin 4 → S-Adenosyl-L-homocysteine + H+ + Precorrin 5 | cytosol | 2.1.1.133 | g.1267.peg.3014 | -
precorrin-8X methylmutase | H+ + Precorrin 8 → Hydrogenobyrinate | cytosol | 5.4.99.61 | g.1267.peg.3223 or g.1267.peg.1440 | -
Hydrogenobyrinate  <=> Hydrogenobyrinate a,c diamide | 2 ATP + 2 L-glutamine + H2O + Hydrogenobyrinate → 2 ADP + 2 L-glutamate(1-) + H+ + Hydrogenobyrinate a,c diamide + Diphosphate | cytosol | - | g.1267.peg.3243 | -
alpha-ribazole 5-phosphate phosphatase | N1-(5-Phospho-alpha-D-ribosyl)-5,6-dimethylbenzimidazole + H2O → phosphate + N1-(alpha-D-ribosyl)-5,6-dimethylbenzimidazole | cytosol | 3.1.3.73 | g.1267.peg.1043 or g.1267.peg.6636 | -
sirohydrochlorin cobaltochelatase, irreversible | Co2+ + sirohydrochlorin → cobalt-precorrin 2 + H+ | cytosol | - | g.1267.peg.1505 | -
precorrin-2 C20-methyltransferase | S-Adenosyl-L-methionine + cobalt-precorrin 2 → S-Adenosyl-L-homocysteine + cobalt-precorrin 3 + H+ | cytosol | 2.1.1.151 | g.1267.peg.3394 | -
precorrin-3B C17-methyltransferase | S-Adenosyl-L-methionine + cobalt-precorrin 3 → S-Adenosyl-L-homocysteine + cobalt-precorrin 4 | cytosol | 2.1.1.131 | g.1267.peg.3884 | -
precorrin-4 C11-methyltransferase | S-Adenosyl-L-methionine + cobalt-precorrin 4 → S-Adenosyl-L-homocysteine + cobalt-precorrin 5 + H+ | cytosol | 2.1.1.133 | g.1267.peg.3014 | -
Precorrin-5 C1-methyltransferase, step 1 | cobalt-precorrin 5 + H2O → acetaldehyde + Cobalt-precorrin-5b + H+ | cytosol | - | (g.1267.peg.3884 or g.1267.peg.3897) or g.1267.peg.2419 | -
Precorrin-5 C1-methyltransferase, step 2 | S-Adenosyl-L-methionine + Cobalt-precorrin-5b → S-Adenosyl-L-homocysteine + cobalt-precorrin 6 | cytosol | - | g.1267.peg.3302 | -
precorrin-6A reductase | cobalt-precorrin 6 + H+ + NADPH → cobalt-dihydro-precorrin 6 + NADP+ | cytosol | 1.3.1.54 | g.1267.peg.3123 | -
precorrin-6Y C5,15-methyltransferase (decarboxylating) | 2 S-Adenosyl-L-methionine + cobalt-dihydro-precorrin 6 → 2 S-Adenosyl-L-homocysteine + CO2 + cobalt-precorrin 8 + H+ | cytosol | 2.1.1.132 | g.1267.peg.3340 | -
precorrin-8X methylmutase | cobalt-precorrin 8 ⇌ Cobyrinate | cytosol | 5.4.99.60 | g.1267.peg.3223 or g.1267.peg.1440 | -
Cob(II)yrinate a,c-diamide synthase (glutamine-hydrolysing) | 2 ATP + Cobyrinate + 2 L-glutamine + H2O → 2 ADP + Cob(II)yrinate a,c diamide + 2 L-glutamate(1-) + H+ + Diphosphate | cytosol | - | g.1267.peg.3243 | -
cob(II)yrinic acid a,c-diamide reductase | 2 Cob(II)yrinate a,c diamide + NADH → 2 Cob(I)yrinate a,c diamide + H+ + NAD+ | cytosol | - | g.1267.peg.3853 | -
cob(I)yrinic acid a,c-diamide adenosyltransferase | ATP + Cob(I)yrinate a,c diamide + H+ → Adenosyl cobyrinate diamide + triphosphate(5-) | cytosol | 2.5.1.17 | g.1267.peg.3546 | -
adenosylcobyric acid synthase (glutamine-hydrolysing) | Adenosyl cobyrinate diamide + 4 ATP + 4 L-glutamine + 4 H2O → adenosyl-cobyric acid + 4 ADP + 4 L-glutamate(1-) + 4 H+ + 4 phosphate | cytosol | 6.3.5.10 | g.1267.peg.1639 | -
adenosylcobinamide-phosphate synthase | adenosyl-cobyric acid + 1-Aminopropan-2-ol + ATP → Adenosyl cobinamide + ADP + H+ + phosphate | cytosol | 6.3.1.10 | g.1267.peg.5329 or g.1267.peg.1783 or g.1267.peg.1674 | -
adenosylcobinamide-phosphate synthase | adenosyl-cobyric acid + D-1-Aminopropan-2-ol O-phosphate + ATP → Adenosyl cobinamide phosphate + ADP + H+ + phosphate | cytosol | 6.3.1.10 | g.1267.peg.5329 or g.1267.peg.1674 or g.1267.peg.1783 | -
threonine-phosphate decarboxylase | H+ + L-Threonine O-3-phosphate → D-1-Aminopropan-2-ol O-phosphate + CO2 | cytosol | - | g.1267.peg.1905 | -

Genes: g.1267.peg.1561, g.1267.peg.5329, g.1267.peg.1783, g.1267.peg.1674, g.1267.peg.1639, g.1267.peg.1670, g.1267.peg.3546, g.1267.peg.3394, g.1267.peg.3884, g.1267.peg.3014, g.1267.peg.3897, g.1267.peg.2419, g.1267.peg.3302, g.1267.peg.3340, g.1267.peg.3123, g.1267.peg.3223, g.1267.peg.1440, g.1267.peg.2210, g.1267.peg.3853, g.1267.peg.3243, g.1267.peg.3239, g.1267.peg.1912, g.1267.peg.1656, g.1267.peg.3597, g.1267.peg.1043, g.1267.peg.6636, g.1267.peg.1505, g.1267.peg.1905